A KEGG organism pathway
Organism: Bacillus cereus AH187 (Prokaryotes > Bacteria > Bacilli > Bacillus)
The steps and any description are KEGG's general ones. This genome's genes are matched to them by orthology.
Only part of this genome's gene assignments is listed here. (part 8 of 8)

Further reactions
Formamide <=> Ammonia. Formamide + H2O <=> Formate + Ammonia (R00524, EC 3.5.1.49). Catalysed by formamidase: BCAH187_A4054.
L-Asparagine <=> L-Aspartate. ATP + L-Aspartate + L-Glutamine + H2O <=> AMP + Diphosphate + L-Asparagine + L-Glutamate (R00578, EC 6.3.5.4). Catalysed by asparagine synthase (glutamine-hydrolysing): asnO1 (BCAH187_A1310), asnB (BCAH187_A1882), asnO3 (BCAH187_A2361).
ITP <=> IDP. ITP + H2O <=> IDP + Orthophosphate (R00719, EC 3.6.1.73). Catalysed by inosine/xanthosine triphosphatase: BCAH187_A4828.
ITP <=> IMP. ITP + H2O <=> IMP + Diphosphate (R00720, EC 3.6.1.66). Catalysed by XTP/dITP diphosphohydrolase: BCAH187_A4620.
ITP <=> IDP. ATP + IDP <=> ADP + ITP (R00722, EC 2.7.4.6). Catalysed by nucleoside-diphosphate kinase: BCAH187_A1678.
Ethanol <=> Acetaldehyde. Ethanol + NAD+ <=> Acetaldehyde + NADH + H+ (R00754, EC 1.1.1.1). Catalysed by alcohol dehydrogenase: BCAH187_A2334, BCAH187_A2642, BCAH187_A3528; S-(hydroxymethyl)glutathione dehydrogenase / alcohol dehydrogenase: BCAH187_A3155, BCAH187_C0241; acetaldehyde dehydrogenase / alcohol dehydrogenase: BCAH187_A4504; alcohol dehydrogenase, propanol-preferring: BCAH187_A2378.
D-Ribose <=> D-Ribose 5-phosphate. ATP + D-Ribose <=> ADP + D-Ribose 5-phosphate (R01051, EC 2.7.1.15). Catalysed by ribokinase: rbsK (BCAH187_A0794).
ADP-ribose <=> D-Ribose 5-phosphate. ADP-ribose + H2O <=> AMP + D-Ribose 5-phosphate (R01054, EC 3.6.1.13, 3.6.1.-). Catalysed by ADP-ribose diphosphatase: BCAH187_A4227.
Butanal <=> Butanoyl-CoA. Butanal + CoA + NAD+ <=> Butanoyl-CoA + NADH + H+ (R01172, EC 1.2.1.10). Catalysed by acetaldehyde dehydrogenase / alcohol dehydrogenase: BCAH187_A4504.
Butanoylphosphate <=> Butanoyl-CoA. Butanoyl-CoA + Orthophosphate <=> CoA + Butanoylphosphate (R01174, EC 2.3.1.19). Catalysed by phosphate butyryltransferase: yqiS (BCAH187_A4296).
O-Acetyl-L-homoserine <=> L-Homocysteine. O-Acetyl-L-homoserine + Hydrogen sulfide <=> L-Homocysteine + Acetate (R01287, EC 2.5.1.49). Catalysed by O-acetylhomoserine (thiol)-lyase: BCAH187_A5585.
2-Oxosuccinamate <=> Oxaloacetate. 2-Oxosuccinamate + H2O <=> Oxaloacetate + Ammonia (R00348, EC 3.5.1.3). Catalysed by omega-amidase: BCAH187_A4165.
Acyl-[acyl-carrier protein] <=> trans-2,3-Dehydroacyl-[acyl-carrier protein]. Acyl-[acyl-carrier protein] + NADP+ <=> trans-2,3-Dehydroacyl-[acyl-carrier protein] + NADPH + H+ (R01404, EC 1.3.1.10). Catalysed by enoyl-[acyl-carrier protein] reductase I: fabI.
Cob(I)alamin <=> Cobamide coenzyme. ATP + Cob(I)alamin <=> Triphosphate + Cobamide coenzyme (R01492, EC 2.5.1.17). Catalysed by cob(I)alamin adenosyltransferase: BCAH187_A1639.
Deoxycytidine <=> dCMP. dCMP + H2O <=> Deoxycytidine + Orthophosphate (R01664, EC 3.1.3.5). Catalysed by 5'-nucleotidase: BCAH187_A4233; 5'-nucleotidase / UDP-sugar diphosphatase: BCAH187_A3181.
Deoxycytidine <=> dCMP. ATP + Deoxycytidine <=> ADP + dCMP (R01666, EC 2.7.1.74). Catalysed by deoxyadenosine/deoxycytidine kinase: BCAH187_A0021.
Butanoylphosphate <=> Butanoic acid. ATP + Butanoic acid <=> ADP + Butanoylphosphate (R01688, EC 2.7.2.7). Catalysed by butyrate kinase: buk (BCAH187_A4294).
Butanoic acid <=> Butanoyl-CoA. Butanoyl-CoA + Acetate <=> Butanoic acid + Acetyl-CoA (R01179, EC 2.8.3.8). Catalysed by acetate CoA/acetoacetate CoA-transferase alpha subunit: atoD; acetate CoA/acetoacetate CoA-transferase beta subunit: BCAH187_A2404.
(R)-S-Lactoylglutathione <=> (R)-Lactate. (R)-S-Lactoylglutathione + H2O <=> Glutathione + (R)-Lactate (R01736, EC 3.1.2.6). Catalysed by hydroxyacylglutathione hydrolase: BCAH187_A1019, BCAH187_A4394.
2-Keto-D-gluconic acid <=> D-Gluconic acid. D-Gluconic acid + NADP+ <=> 2-Keto-D-gluconic acid + NADPH + H+ (R01739, EC 1.1.1.215). Catalysed by glyoxylate/hydroxypyruvate/2-ketogluconate reductase: BCAH187_A5047.
O-Acetyl-L-homoserine <=> L-Homoserine. Acetyl-CoA + L-Homoserine <=> CoA + O-Acetyl-L-homoserine (R01776, EC 2.3.1.31). Catalysed by homoserine O-acetyltransferase/O-succinyltransferase: BCAH187_A4867; homoserine O-succinyltransferase/O-acetyltransferase: metA.
O-Acetyl-L-homoserine <=> L-Homocysteine. O-Acetyl-L-homoserine + Thiosulfate + Thioredoxin + H+ <=> L-Homocysteine + Sulfite + Thioredoxin disulfide + Acetate (R02026). Catalysed by cystathionine gamma-synthase: metI; O-acetylhomoserine (thiol)-lyase: BCAH187_A5585.
Imidazole-4-acetaldehyde <=> Imidazole-4-acetate. Imidazole-4-acetaldehyde + NAD+ + H2O <=> Imidazole-4-acetate + NADH + H+ (R04065, EC 1.2.1.3). Catalysed by aldehyde dehydrogenase (NAD+): BCAH187_A1438, BCAH187_A2882, BCAH187_A3572, BCAH187_A3579.
N-Methylhistamine <=> Methylimidazole acetaldehyde. N-Methylhistamine + H2O + Oxygen <=> Methylimidazole acetaldehyde + Ammonia + Hydrogen peroxide (R04674, EC 1.4.3.4). Catalysed by monoamine oxidase: BCAH187_A2029, BCAH187_A2131.
(S)-Lactaldehyde <=> Methylglyoxal. (S)-Lactaldehyde + NADP+ <=> Methylglyoxal + NADPH + H+ (R02260, EC 1.1.1.283). Catalysed by methylglyoxal/glyoxal reductase: BCAH187_A0239, BCAH187_A3423, BCAH187_A4230, BCAH187_A5223.
Nicotinamide-beta-riboside <=> Nicotinamide. Nicotinamide-beta-riboside + Orthophosphate <=> Nicotinamide + alpha-D-Ribose 1-phosphate (R02294, EC 2.4.2.1). Catalysed by purine-nucleoside phosphorylase: BCAH187_A4219; purine-nucleoside phosphorylase: deoD.
Nicotinamide-beta-riboside <=> Nicotinamide D-ribonucleotide. Nicotinamide D-ribonucleotide + H2O <=> Nicotinamide-beta-riboside + Orthophosphate (R02323, EC 3.1.3.5). Catalysed by 5'-nucleotidase: BCAH187_A4233; 5'-nucleotidase / UDP-sugar diphosphatase: BCAH187_A3181.
Nicotinamide D-ribonucleotide <=> NAD+. ATP + Nicotinamide D-ribonucleotide <=> Diphosphate + NAD+ (R00137, EC 2.7.7.18). Catalysed by nicotinate-nucleotide adenylyltransferase: nadD.
L-Rhamnulose <=> L-Rhamnulose 1-phosphate. ATP + L-Rhamnulose <=> ADP + L-Rhamnulose 1-phosphate (R03014, EC 2.7.1.5). Catalysed by rhamnulokinase: BCAH187_A3214.
Deoxycytidine <=> Deoxyuridine. Deoxycytidine + H2O <=> Deoxyuridine + Ammonia (R02485, EC 3.5.4.5). Catalysed by cytidine deaminase: cdd1, BCAH187_A2902, BCAH187_A3668, cdd2.
Deoxyuridine <=> dUMP. ATP + Deoxyuridine <=> ADP + dUMP (R02099, EC 2.7.1.21). Catalysed by thymidine kinase: tdk.
Deoxyuridine <=> dUMP. dUMP + H2O <=> Deoxyuridine + Orthophosphate (R02102, EC 3.1.3.5). Catalysed by 5'-nucleotidase: BCAH187_A4233; 5'-nucleotidase / UDP-sugar diphosphatase: BCAH187_A3181.
Deoxyuridine <=> Uracil. Deoxyuridine + Orthophosphate <=> Uracil + 2-Deoxy-D-ribose 1-phosphate (R02484, EC 2.4.2.2, 2.4.2.1). Catalysed by pyrimidine-nucleoside phosphorylase: pyn1, pyn2; purine-nucleoside phosphorylase: BCAH187_A4219; purine-nucleoside phosphorylase: deoD.
(R)-S-Lactoylglutathione <=> Methylglyoxal. (R)-S-Lactoylglutathione <=> Glutathione + Methylglyoxal (R02530, EC 4.4.1.5). Catalysed by lactoylglutathione lyase: BCAH187_A2204, BCAH187_A2263, BCAH187_A3046, BCAH187_A3244, BCAH187_A3375, BCAH187_A3616, BCAH187_A5386.
beta-D-Fructose 6-phosphate <=> alpha-D-Glucose 6-phosphate. alpha-D-Glucose 6-phosphate <=> beta-D-Fructose 6-phosphate (R02740, EC 5.3.1.9). Catalysed by glucose-6-phosphate isomerase: pgi.
2-Deoxy-D-ribose 1-phosphate <=> 2-Deoxy-D-ribose 5-phosphate (R02749, EC 5.4.2.7). Catalysed by phosphopentomutase: deoB.
2-Deoxy-D-ribose 5-phosphate <=> D-Glyceraldehyde 3-phosphate. 2-Deoxy-D-ribose 5-phosphate <=> D-Glyceraldehyde 3-phosphate + Acetaldehyde (R01066, EC 4.1.2.4). Catalysed by deoxyribose-phosphate aldolase: dra (BCAH187_A2002).
2-Deoxy-D-ribose 5-phosphate <=> Deoxyribose. 2-Deoxy-D-ribose 5-phosphate + ADP <=> Deoxyribose + ATP (R02750, EC 2.7.1.15). Catalysed by ribokinase: rbsK.
3-Oxoacyl-[acyl-carrier protein] <=> (3R)-3-Hydroxyacyl-[acyl-carrier protein]. (3R)-3-Hydroxyacyl-[acyl-carrier protein] + NADP+ <=> 3-Oxoacyl-[acyl-carrier protein] + NADPH + H+ (R02767, EC 1.1.1.100). Catalysed by 3-oxoacyl-[acyl-carrier protein] reductase: BCAH187_A0216, BCAH187_A3239, BCAH187_A3363, BCAH187_A3420, BCAH187_A3580, BCAH187_A3833, fabG, BCAH187_A4753.
(3R)-3-Hydroxyacyl-[acyl-carrier protein] <=> trans-2,3-Dehydroacyl-[acyl-carrier protein]. (3R)-3-Hydroxyacyl-[acyl-carrier protein] <=> trans-2,3-Dehydroacyl-[acyl-carrier protein] + H2O (R10208, EC 4.2.1.59). Catalysed by 3-hydroxyacyl-[acyl-carrier-protein] dehydratase: BCAH187_A2949, fabZ.
UDP-N-acetylmuramoyl-L-alanine <=> UDP-N-acetylmuramoyl-L-alanyl-D-glutamate. ATP + UDP-N-acetylmuramoyl-L-alanine + D-Glutamate <=> ADP + Orthophosphate + UDP-N-acetylmuramoyl-L-alanyl-D-glutamate (R02783, EC 6.3.2.9). Catalysed by UDP-N-acetylmuramoylalanine--D-glutamate ligase: murD (BCAH187_A3965).
UDP-N-acetylmuramoyl-L-alanyl-gamma-D-glutamyl-L-lysine <=> UDPMurNAc(oyl-L-Ala-D-gamma-Glu-L-Lys-D-Ala-D-Ala). ATP + UDP-N-acetylmuramoyl-L-alanyl-gamma-D-glutamyl-L-lysine + D-Alanyl-D-alanine <=> ADP + Orthophosphate + UDPMurNAc(oyl-L-Ala-D-gamma-Glu-L-Lys-D-Ala-D-Ala) (R04573, EC 6.3.2.10). Catalysed by UDP-N-acetylmuramoyl-tripeptide--D-alanyl-D-alanine ligase: murF_1, murF_2.
UDPMurNAc(oyl-L-Ala-D-gamma-Glu-L-Lys-D-Ala-D-Ala) <=> MurAc(oyl-L-Ala-D-gamma-Glu-L-Lys-D-Ala-D-Ala)-diphospho-undecaprenol. UDPMurNAc(oyl-L-Ala-D-gamma-Glu-L-Lys-D-Ala-D-Ala) + di-trans,poly-cis-Undecaprenyl phosphate <=> UMP + MurAc(oyl-L-Ala-D-gamma-Glu-L-Lys-D-Ala-D-Ala)-diphospho-undecaprenol (R05629, EC 2.7.8.13). Catalysed by phospho-N-acetylmuramoyl-pentapeptide-transferase: mraY.
MurAc(oyl-L-Ala-D-gamma-Glu-L-Lys-D-Ala-D-Ala)-diphospho-undecaprenol <=> Undecaprenyl-diphospho-N-acetylmuramoyl-(N-acetylglucosamine)-L-alanyl-gamma-D-glutamyl-L-lysyl-D-alanyl-D-alanine. MurAc(oyl-L-Ala-D-gamma-Glu-L-Lys-D-Ala-D-Ala)-diphospho-undecaprenol + UDP-N-acetyl-alpha-D-glucosamine <=> Undecaprenyl-diphospho-N-acetylmuramoyl-(N-acetylglucosamine)-L-alanyl-gamma-D-glutamyl-L-lysyl-D-alanyl-D-alanine + UDP (R05662, EC 2.4.1.227). Catalysed by UDP-N-acetylglucosamine--N-acetylmuramyl-(pentapeptide) pyrophosphoryl-undecaprenol N-acetylglucosamine transferase: murG1, murG2.
XTP <=> Xanthosine 5'-phosphate. XTP + H2O <=> Xanthosine 5'-phosphate + Diphosphate (R02720, EC 3.6.1.66). Catalysed by XTP/dITP diphosphohydrolase: BCAH187_A4620.
5-Hydroxyindoleacetaldehyde <=> Serotonin. Serotonin + H2O + Oxygen <=> 5-Hydroxyindoleacetaldehyde + Ammonia + Hydrogen peroxide (R02908, EC 1.4.3.4). Catalysed by monoamine oxidase: BCAH187_A2029, BCAH187_A2131.
Pantetheine <=> Pantetheine 4'-phosphate. ATP + Pantetheine <=> ADP + Pantetheine 4'-phosphate (R02971, EC 2.7.1.33). Catalysed by type III pantothenate kinase: coaX; type II pantothenate kinase: coaA.
3-Mercaptolactate <=> Mercaptopyruvate. 3-Mercaptolactate + NAD+ <=> Mercaptopyruvate + NADH + H+ (R03104, EC 1.1.1.27). Catalysed by L-lactate dehydrogenase: ldh1, ldh2, ldh3.
UDP-N-acetylmuramoyl-L-alanine <=> UDP-N-acetylmuramate. ATP + UDP-N-acetylmuramate + L-Alanine <=> ADP + Orthophosphate + UDP-N-acetylmuramoyl-L-alanine (R03193, EC 6.3.2.8). Catalysed by UDP-N-acetylmuramate--alanine ligase: murC (BCAH187_A4821).
O-Acetyl-L-homoserine <=> L-Cystathionine. O-Acetyl-L-homoserine + L-Cysteine <=> L-Cystathionine + Acetate (R03217, EC 2.5.1.48). Catalysed by cystathionine gamma-synthase: metI.
4-Trimethylammoniobutanal <=> 4-Trimethylammoniobutanoate. 4-Trimethylammoniobutanal + NAD+ + H2O <=> 4-Trimethylammoniobutanoate + NADH + H+ (R03283, EC 1.2.1.3). Catalysed by aldehyde dehydrogenase (NAD+): BCAH187_A1438, BCAH187_A2882, BCAH187_A3572, BCAH187_A3579.
2-Carboxy-2,5-dihydro-5-oxofuran-2-acetate <=> 2-Oxo-2,3-dihydrofuran-5-acetate. 2-Carboxy-2,5-dihydro-5-oxofuran-2-acetate <=> 2-Oxo-2,3-dihydrofuran-5-acetate + CO2 (R03470, EC 4.1.1.44). Catalysed by 4-carboxymuconolactone decarboxylase: BCAH187_A2039.
2',3'-Cyclic AMP <=> 3'-AMP. 2',3'-Cyclic AMP + H2O <=> 3'-AMP (R03537, EC 3.1.4.16). Catalysed by 2',3'-cyclic-nucleotide 2'-phosphodiesterase / 3'-nucleotidase: BCAH187_A3747, cpdB (BCAH187_A4257); 2',3'-cyclic-nucleotide 2'-phosphodiesterase: BCAH187_A3824.
3'-AMP <=> Adenosine. 3'-AMP + H2O <=> Adenosine + Orthophosphate (R01562, EC 3.1.3.6). Catalysed by 2',3'-cyclic-nucleotide 2'-phosphodiesterase / 3'-nucleotidase: BCAH187_A3747, cpdB.
2',3'-Cyclic UMP <=> 3'-UMP. 2',3'-Cyclic UMP + H2O <=> 3'-UMP (R03538, EC 3.1.4.16). Catalysed by 2',3'-cyclic-nucleotide 2'-phosphodiesterase / 3'-nucleotidase: BCAH187_A3747, cpdB; 2',3'-cyclic-nucleotide 2'-phosphodiesterase: BCAH187_A3824.
3'-UMP <=> Uridine. 3'-UMP + H2O <=> Uridine + Orthophosphate (R01877, EC 3.1.3.6). Catalysed by 2',3'-cyclic-nucleotide 2'-phosphodiesterase / 3'-nucleotidase: BCAH187_A3747, cpdB.
Carbamate <=> Carbamoyl phosphate. ATP + Carbamate <=> ADP + Carbamoyl phosphate (R01395, EC 6.3.5.5). Catalysed by carbamoyl-phosphate synthase large subunit: carB; carbamoyl-phosphate synthase small subunit: BCAH187_A3936.
D-Allose 6-phosphate <=> D-Allulose 6-phosphate (R09030, EC 5.3.1.6). Catalysed by ribose 5-phosphate isomerase B: BCAH187_A5496.
L-Selenocysteine <=> L-Alanine + Hydrogen selenide. L-Selenocysteine + Reduced acceptor <=> Hydrogen selenide + L-Alanine + Acceptor (R03599, EC 4.4.1.16). Catalysed by cysteine desulfurase / selenocysteine lyase: sufS (BCAH187_A5121).
Selenophosphoric acid <=> L-Selenocysteinyl-tRNA(Sec). L-Seryl-tRNA(Sec) + Selenophosphoric acid <=> L-Selenocysteinyl-tRNA(Sec) + Orthophosphate (R08219, EC 2.9.1.1). Catalysed by L-seryl-tRNA(Ser) seleniumtransferase: BCAH187_A4987.
Aminoacetone <=> Methylglyoxal. Aminoacetone + H2O + Oxygen <=> Methylglyoxal + Ammonia + Hydrogen peroxide (R02529, EC 1.4.3.4). Catalysed by monoamine oxidase: BCAH187_A2029, BCAH187_A2131.
Phylloquinone <=> Phylloquinol. Phylloquinone + NADH + H+ <=> Phylloquinol + NAD+ (R03816, EC 1.6.5.2). Catalysed by NAD(P)H dehydrogenase (quinone): BCAH187_A3330, BCAH187_A5100.
Glutaminyl-tRNA <=> L-Glutamyl-tRNA(Gln). Glutaminyl-tRNA + L-Glutamate + Orthophosphate + ADP <=> L-Glutamyl-tRNA(Gln) + L-Glutamine + ATP + H2O (R03905, EC 6.3.5.7). Catalysed by aspartyl-tRNA(Asn)/glutamyl-tRNA(Gln) amidotransferase subunit A: gatA (BCAH187_A0394); aspartyl-tRNA(Asn)/glutamyl-tRNA(Gln) amidotransferase subunit B: gatB (BCAH187_A0395); aspartyl-tRNA(Asn)/glutamyl-tRNA(Gln) amidotransferase subunit C: gatC (BCAH187_A0393).
L-Glutamyl-tRNA(Gln) <=> L-Glutamate. ATP + L-Glutamate + tRNA(Gln) <=> AMP + Diphosphate + L-Glutamyl-tRNA(Gln) (R03651, EC 6.1.1.24). Catalysed by nondiscriminating glutamyl-tRNA synthetase: gltX.
2',3'-Cyclic CMP <=> 3'-CMP. 2',3'-Cyclic CMP + H2O <=> 3'-CMP (R03929, EC 3.1.4.16). Catalysed by 2',3'-cyclic-nucleotide 2'-phosphodiesterase / 3'-nucleotidase: BCAH187_A3747, cpdB; 2',3'-cyclic-nucleotide 2'-phosphodiesterase: BCAH187_A3824.
3'-CMP <=> Cytidine. 3'-CMP + H2O <=> Cytidine + Orthophosphate (R02370, EC 3.1.3.6). Catalysed by 2',3'-cyclic-nucleotide 2'-phosphodiesterase / 3'-nucleotidase: BCAH187_A3747, cpdB.
2-Aminoethylphosphonate <=> Phosphonoacetaldehyde. 2-Aminoethylphosphonate + Pyruvate <=> Phosphonoacetaldehyde + L-Alanine (R04152, EC 2.6.1.37). Catalysed by 2-aminoethylphosphonate-pyruvate transaminase: BCAH187_A1481.
2-Methylbut-2-enoyl-CoA <=> (S)-2-Methylbutanoyl-CoA. (S)-2-Methylbutanoyl-CoA + Acceptor <=> 2-Methylbut-2-enoyl-CoA + Reduced acceptor (R03172, EC 1.3.8.1). Catalysed by butyryl-CoA dehydrogenase: BCAH187_A5519.
O-1-Alk-1-enyl-2-acyl-sn-glycero-3-phosphoethanolamine <=> 1-Alkenyl-2-acylglycerol. O-1-Alk-1-enyl-2-acyl-sn-glycero-3-phosphoethanolamine + H2O <=> 1-Alkenyl-2-acylglycerol + Ethanolamine phosphate (R07381, EC 3.1.4.3). Catalysed by phospholipase C: plC.
5-Hydroxyindoleacetaldehyde <=> 5-Hydroxyindoleacetate. 5-Hydroxyindoleacetaldehyde + NAD+ + H2O <=> 5-Hydroxyindoleacetate + H+ + NADH (R04903, EC 1.2.1.3). Catalysed by aldehyde dehydrogenase (NAD+): BCAH187_A1438, BCAH187_A2882, BCAH187_A3572, BCAH187_A3579.
5-Hydroxykynurenamine <=> 4,6-Dihydroxyquinoline. 5-Hydroxykynurenamine + H2O + Oxygen <=> 4,6-Dihydroxyquinoline + Ammonia + Hydrogen peroxide + H2O (R04908, EC 1.4.3.4). Catalysed by monoamine oxidase: BCAH187_A2029, BCAH187_A2131.
L-Selenocysteine <=> L-Selenocystathionine. O-Phosphorylhomoserine + L-Selenocysteine <=> L-Selenocystathionine + Orthophosphate (R04944, EC 2.5.1.48). Catalysed by cystathionine gamma-synthase: metI.
L-Selenocystathionine <=> Selenohomocysteine. L-Selenocystathionine + H2O <=> Selenohomocysteine + Ammonia + Pyruvate (R04941, EC 4.4.1.13). Catalysed by cysteine-S-conjugate beta-lyase: BCAH187_A4390; cysteine-S-conjugate beta-lyase: BCAH187_A5050.
Selenohomocysteine <=> L-Selenomethionine. Selenohomocysteine + 5-Methyltetrahydropteroyltri-L-glutamate <=> L-Selenomethionine + Tetrahydropteroyltri-L-glutamate (R09365, EC 2.1.1.13, 2.1.1.14). Catalysed by 5-methyltetrahydrofolate--homocysteine methyltransferase: metH; 5-methyltetrahydropteroyltriglutamate--homocysteine methyltransferase: metE; methionine synthase / methylenetetrahydrofolate reductase (NADH): BCAH187_A4386.
L-Selenomethionine <=> Methaneselenol. L-Selenomethionine + H2O <=> Methaneselenol + Ammonia + 2-Oxobutanoate (R04770, EC 4.4.1.11). Catalysed by methionine-gamma-lyase: megL.
L-Selenomethionine <=> Selenomethionyl-tRNA(Met). ATP + L-Selenomethionine + tRNA(Met) <=> AMP + Diphosphate + Selenomethionyl-tRNA(Met) (R04773, EC 6.1.1.10). Catalysed by methionyl-tRNA synthetase: metS (BCAH187_A0047), BCAH187_A5192.
L-Selenocysteine <=> L-Selenocystathionine. O-Succinyl-L-homoserine + L-Selenocysteine <=> L-Selenocystathionine + Succinate (R04946, EC 2.5.1.48). Catalysed by cystathionine gamma-synthase: metI.
2',3'-Cyclic GMP <=> Guanosine 3'-phosphate. 2',3'-Cyclic GMP + H2O <=> Guanosine 3'-phosphate (R05135, EC 3.1.4.16). Catalysed by 2',3'-cyclic-nucleotide 2'-phosphodiesterase / 3'-nucleotidase: BCAH187_A3747, cpdB; 2',3'-cyclic-nucleotide 2'-phosphodiesterase: BCAH187_A3824.
Guanosine 3'-phosphate <=> Guanosine. Guanosine 3'-phosphate + H2O <=> Guanosine + Orthophosphate (R02148, EC 3.1.3.6). Catalysed by 2',3'-cyclic-nucleotide 2'-phosphodiesterase / 3'-nucleotidase: BCAH187_A3747, cpdB.
trans-3-Chloroacrylic acid <=> trans-3-Chloroallyl aldehyde. trans-3-Chloroallyl aldehyde + H2O <=> trans-3-Chloroacrylic acid + 2 H+ (R05237, EC 1.2.1.3). Catalysed by aldehyde dehydrogenase (NAD+): BCAH187_A1438, BCAH187_A2882, BCAH187_A3572, BCAH187_A3579.
trans-3-Chloroallyl aldehyde <=> trans-3-Chloro-2-propene-1-ol. trans-3-Chloro-2-propene-1-ol + NAD+ <=> trans-3-Chloroallyl aldehyde + NADH + H+ (R05233, EC 1.1.1.1). Catalysed by alcohol dehydrogenase: BCAH187_A2334, BCAH187_A2642, BCAH187_A3528; S-(hydroxymethyl)glutathione dehydrogenase / alcohol dehydrogenase: BCAH187_A3155, BCAH187_C0241; acetaldehyde dehydrogenase / alcohol dehydrogenase: BCAH187_A4504; alcohol dehydrogenase, propanol-preferring: BCAH187_A2378.
cis-3-Chloroacrylic acid <=> cis-3-Chloroallyl aldehyde. cis-3-Chloroallyl aldehyde + H2O <=> cis-3-Chloroacrylic acid + 2 H+ (R05238, EC 1.2.1.3). Catalysed by aldehyde dehydrogenase (NAD+): BCAH187_A1438, BCAH187_A2882, BCAH187_A3572, BCAH187_A3579.
cis-3-Chloroallyl aldehyde <=> cis-3-Chloro-2-propene-1-ol. cis-3-Chloro-2-propene-1-ol + NAD+ <=> cis-3-Chloroallyl aldehyde + NADH + H+ (R05234, EC 1.1.1.1). Catalysed by alcohol dehydrogenase: BCAH187_A2334, BCAH187_A2642, BCAH187_A3528; S-(hydroxymethyl)glutathione dehydrogenase / alcohol dehydrogenase: BCAH187_A3155, BCAH187_C0241; acetaldehyde dehydrogenase / alcohol dehydrogenase: BCAH187_A4504; alcohol dehydrogenase, propanol-preferring: BCAH187_A2378.
Chloroacetic acid <=> Chloroacetaldehyde. Chloroacetaldehyde + NAD+ + H2O <=> Chloroacetic acid + NADH + H+ (R05286, EC 1.2.1.3). Catalysed by aldehyde dehydrogenase (NAD+): BCAH187_A1438, BCAH187_A2882, BCAH187_A3572, BCAH187_A3579.
Chloroacetic acid <=> Glycolate. Chloroacetic acid + H2O <=> Glycolate + Hydrochloric acid (R05287, EC 3.8.1.2). Catalysed by 2-haloacid dehalogenase: BCAH187_A3370, BCAH187_A5588.
4-Chlorocatechol <=> 5-Chloro-2-hydroxymuconic semialdehyde. 4-Chlorocatechol + Oxygen <=> 5-Chloro-2-hydroxymuconic semialdehyde (R05406, EC 1.13.11.2). Catalysed by catechol 2,3-dioxygenase: BCAH187_A3546, BCAH187_A4491.
(R)-Lipoate <=> Lipoyl-AMP. ATP + (R)-Lipoate <=> Diphosphate + Lipoyl-AMP (R07770, EC 6.3.1.20). Catalysed by lipoate---protein ligase: BCAH187_A1248.
Maltose 6'-phosphate <=> Maltose. Maltose 6'-phosphate + H2O <=> Maltose + Orthophosphate (R10486, EC 3.1.3.90). Catalysed by maltose 6'-phosphate phosphatase: BCAH187_A0472.
(S)-2-Aminobutanoate <=> 2-Oxobutanoate. (S)-2-Aminobutanoate + 2-Oxoglutarate <=> 2-Oxobutanoate + L-Glutamate (R10991, EC 2.6.1.42). Catalysed by branched-chain amino acid aminotransferase: ilvE1, ilvE2.
(S)-2-Aminobutanoate <=> gamma-L-Glutamyl-L-2-aminobutyrate. ATP + L-Glutamate + (S)-2-Aminobutanoate <=> ADP + Orthophosphate + gamma-L-Glutamyl-L-2-aminobutyrate (R10993, EC 6.3.2.2). Catalysed by glutamate---cysteine ligase: gshAB.
(R)-Lipoate <=> Enzyme N6-(lipoyl)lysine. ATP + (R)-Lipoate + [Lipoyl-carrier protein]-L-lysine <=> Protein N6-(lipoyl)lysine + AMP + Diphosphate (R11143, EC 6.3.1.20). Catalysed by lipoate---protein ligase: BCAH187_A1248.
Isomaltose <=> D-Glucose. Isomaltose + H2O <=> alpha-D-Glucose + D-Glucose (R01718, EC 3.2.1.10). Catalysed by oligo-1,6-glucosidase: malL.
Acyl-[acyl-carrier protein] <=> Acyl phosphate. Acyl-[acyl-carrier protein] + Orthophosphate <=> Acyl phosphate + Acyl-carrier protein (R12240, EC 2.3.1.274). Catalysed by phosphate acyltransferase: plsX (BCAH187_A3901).
(R)-Lipoate <=> Lipoylprotein. ATP + (R)-Lipoate + Glycine cleavage system H <=> Lipoylprotein + AMP + Diphosphate (R12433, EC 6.3.1.20). Catalysed by lipoate---protein ligase: BCAH187_A1248.
Dihydrolipoate <=> Dihydrolipoyl-AMP. ATP + Dihydrolipoate <=> Dihydrolipoyl-AMP + Diphosphate (R12434). Catalysed by lipoate---protein ligase: BCAH187_A1248.
Acyl-[acyl-carrier protein] + Malonyl-[acyl-carrier protein] <=> 3-Oxoacyl-[acyl-carrier protein] + CO2 + Acyl-carrier protein (R02768, EC 2.3.1.179). Catalysed by 3-oxoacyl-[acyl-carrier-protein] synthase II: fabF.

Other genes on the map
atpB (BCAH187_A5489): F-type H+-transporting ATPase subunit a [K02108]
atpF (BCAH187_A5487): F-type H+-transporting ATPase subunit b [K02109]
atpE (BCAH187_A5488): F-type H+-transporting ATPase subunit c [K02110]
atpA (BCAH187_A5485): ATP synthase F1, alpha subunit [K02111; EC 7.1.2.2, 7.2.2.1]
atpD (BCAH187_A5482): ATP synthase F1, beta subunit [K02112; EC 7.1.2.2, 7.2.2.1]
atpH (BCAH187_A5486): F-type H+-transporting ATPase subunit delta [K02113]
atpC (BCAH187_A5481): F-type H+-transporting ATPase subunit epsilon [K02114]
atpG (BCAH187_A5483): F-type H+-transporting ATPase subunit gamma [K02115]
ctaD (BCAH187_A4061): cytochrome c oxidase, subunit I [K02274; EC 7.1.1.9]
ctaC (BCAH187_A4062): cytochrome c oxidase, subunit II [K02275; EC 7.1.1.9]
ctaE (BCAH187_A4060): cytochrome c oxidase, subunit III [K02276; EC 7.1.1.9]
ctaF (BCAH187_A4059): cytochrome c oxidase, subunit IVB [K02277; EC 7.1.1.9]
BCAH187_A3219: fucose transport protein [K02431; EC 5.1.3.29]
nagB (BCAH187_A4185): glucosamine-6-phosphate isomerase [K02564; EC 3.5.99.6]
BCAH187_A5070: pyridine nucleotide-disulphide oxidoreductase [K03885; EC 1.6.5.9]
BCAH187_A5081: pyridine nucleotide-disulphide oxidoreductase [K03885; EC 1.6.5.9]
BCAH187_A5227: pyridine nucleotide-disulphide oxidoreductase [K03885; EC 1.6.5.9]
qcrA (BCAH187_A1685): menaquinol-cytochrome c reductase, iron-sulfur subunit [K03886; EC 7.1.1.8]
qcrB (BCAH187_A1686): menaquinol-cytochrome c reductase, cytochrome b subunit [K03887; EC 7.1.1.8]
qcrC (BCAH187_A1687): menaquinol-cytochrome c reductase, cytochrome b/c subunit [K03888; EC 7.1.1.8]
BCAH187_A1716: penicillin-binding protein [K05366; EC 2.4.99.28, 3.4.16.4]
BCAH187_A2447: penicillin-binding protein 1A [K05366; EC 2.4.99.28, 3.4.16.4]
dacA (BCAH187_A0015): serine-type D-Ala-D-Ala carboxypeptidase DacA [K07258; EC 3.4.16.4]
BCAH187_A1430: D-alanyl-D-alanine carboxypeptidase family protein [K07258; EC 3.4.16.4]
BCAH187_A1630: D-alanyl-D-alanine carboxypeptidase family protein [K07258; EC 3.4.16.4]
BCAH187_A2056: D-alanyl-D-alanine carboxypeptidase family protein [K07258; EC 3.4.16.4]
BCAH187_A2615: D-alanyl-D-alanine carboxypeptidase family protein [K07258; EC 3.4.16.4]
dacF (BCAH187_A4208): serine-type D-Ala-D-Ala carboxypeptidase DacF [K07258; EC 3.4.16.4]
BCAH187_A5158: D-alanyl-D-alanine carboxypeptidase family protein [K07258; EC 3.4.16.4]
BCAH187_A5568: putative D-alanyl-D-alanine carboxypeptidase [K07258; EC 3.4.16.4]
BCAH187_A2169: D-alanyl-D-alanine carboxypeptidase family protein [K07260; EC 3.4.17.14]
BCAH187_A4642: D-alanyl-D-alanine carboxypeptidase family protein [K07260; EC 3.4.17.14]
BCAH187_A4989: D-alanyl-D-alanine carboxypeptidase family protein [K07260; EC 3.4.17.14]
BCAH187_A3968: sporulation specific penicillin-binding protein [K08384]
BCAH187_A3969: penicillin-binding protein [K08724]
pbpF (BCAH187_A1229): penicillin-binding protein 1 [K12555; EC 2.4.99.28, 3.4.16.4]
BCAH187_A1616: penicillin-binding protein [K12555; EC 2.4.99.28, 3.4.16.4]
BCAH187_A0211: conserved hypothetical protein [K16937; EC 1.8.5.2]
BCAH187_A4482: conserved hypothetical protein [K16937; EC 1.8.5.2]
BCAH187_A5553: penicillin-binding protein [K21464; EC 2.4.99.28, 3.4.16.4]

Name of this pathway: Metabolic pathways - Bacillus cereus AH187
KEGG pathway bcr01100

Modules complete in this genome
Lysine biosynthesis, DAP aminotransferase pathway, aspartate => lysine (M00527)
Valine/isoleucine biosynthesis, pyruvate => valine / 2-oxobutanoate => isoleucine (M00019)
Cysteine biosynthesis, serine => cysteine (M00021)
Shikimate pathway, phosphoenolpyruvate + erythrose-4P => chorismate (M00022)
Tryptophan biosynthesis, chorismate => tryptophan (M00023)
Riboflavin biosynthesis, plants and bacteria, GTP => riboflavin/FMN/FAD (M00125)
Tetrahydrofolate biosynthesis, GTP => THF (M00126)
C10-C20 isoprenoid biosynthesis, bacteria (M00364)
Histidine biosynthesis, PRPP => histidine (M00026)
Ornithine biosynthesis, glutamate => ornithine (M00028)
De novo purine biosynthesis, PRPP + glutamine => IMP (M00048)
Adenine ribonucleotide biosynthesis, IMP => ADP,ATP (M00049)
Guanine ribonucleotide biosynthesis, IMP => GDP,GTP (M00050)
Pyrimidine ribonucleotide biosynthesis, UMP => UDP/UTP,CDP/CTP (M00052)
Deoxyribonucleotide biosynthesis, ADP/GDP/CDP/UDP => dATP/dGTP/dCTP/dUTP (M00053)
Methionine salvage pathway (M00034)
beta-Oxidation, acyl-CoA synthesis (M00086)
Polyamine biosynthesis, arginine => agmatine => putrescine => spermidine (M00133)
GABA biosynthesis, eukaryotes, putrescine => GABA (M00135)
C1-unit interconversion, prokaryotes (M00140)
Histidine degradation, histidine => N-formiminoglutamate => glutamate (M00045)
Citrate cycle, first carbon oxidation, oxaloacetate => 2-oxoglutarate (M00010)
Citrate cycle, second carbon oxidation, 2-oxoglutarate => oxaloacetate (M00011)
Glyoxylate cycle (M00012)
Glycolysis, core module involving three-carbon compounds (M00002)
Gluconeogenesis, oxaloacetate => fructose-6P (M00003)
Pentose phosphate pathway (Pentose phosphate cycle) (M00004)
PRPP biosynthesis, ribose-5P => PRPP (M00005)
Pentose phosphate pathway, oxidative phase, glucose-6P => ribulose-5P (M00006)
Glycolysis (Embden-Meyerhof pathway), glucose => pyruvate (M00001)
NAD biosynthesis, aspartate => quinolinate => NAD (M00115)
Menaquinone biosynthesis, chorismate (+ polyprenyl-PP) => menaquinol (M00116)
Pantothenate biosynthesis, valine/L-aspartate => pantothenate (M00119)
Lysine biosynthesis, acetyl-DAP pathway, aspartate => lysine (M00525)
Pentose phosphate pathway, non-oxidative phase, fructose-6P => ribose-5P (M00007)
Citrate cycle (TCA cycle, Krebs cycle) (M00009)
Proline biosynthesis, glutamate => proline (M00015)
Methionine biosynthesis, aspartate => homoserine => methionine (M00017)
Threonine biosynthesis, aspartate => homoserine => threonine (M00018)
Coenzyme A biosynthesis, pantothenate => CoA (M00120)
Biotin biosynthesis, pimeloyl-ACP/CoA => biotin (M00123)
C5 isoprenoid biosynthesis, non-mevalonate pathway (M00096)
Cytochrome bc1 complex respiratory unit (M00151)
Cytochrome c oxidase, prokaryotes (M00155)
UDP-Glc biosynthesis, Glc => UDP-Glc (M00549)
Glycine cleavage system (M00621)
Cytochrome aa3-600 menaquinol oxidase (M00416)
Isoleucine biosynthesis, threonine => 2-oxobutanoate => isoleucine (M00570)
Pimeloyl-ACP biosynthesis, BioC-BioH pathway, malonyl-ACP => pimeloyl-ACP (M00572)
F-type ATPase, prokaryotes and chloroplasts (M00157)
Phosphate acetyltransferase-acetate kinase pathway, acetyl-CoA => acetate (M00579)
Leucine biosynthesis, 2-oxoisovalerate => 2-oxoisocaproate (M00432)
Fatty acid biosynthesis, initiation (M00082)
Fatty acid biosynthesis, elongation (M00083)
Pyruvate oxidation, pyruvate => acetyl-CoA (M00307)
Cysteine biosynthesis, methionine => cysteine (M00609)
Phosphatidylethanolamine (PE) biosynthesis, PA => PS => PE (M00093)
Arginine biosynthesis, ornithine => arginine (M00844)
Siroheme biosynthesis, glutamyl-tRNA => siroheme (M00846)
dTDP-L-Rha biosynthesis, Glc-1P => dTDP-L-Rha (M00793)
Glycogen biosynthesis, glucose-1P => glycogen/starch (M00854)
Lipoic acid biosynthesis, animals and bacteria, octanoyl-ACP => dihydrolipoyl-H => dihydrolipoyl-E2 (M00883)
Molybdenum cofactor biosynthesis, GTP => molybdenum cofactor (M00880)
Pyrimidine deoxyribonucleotide biosynthesis, UDP => dTTP (M00938)
UDP-L-FucNAc biosynthesis, UDP-GlcNAc => UDP-L-FucNAc (M00923)
Proline degradation, proline => glutamate (M00970)
Proline metabolism (M00972)
Heme biosynthesis, bacteria, glutamyl-tRNA => coproporphyrin III => heme (M00926)
UDP-GlcNAc biosynthesis, prokaryotes, Fru-6P => UDP-GlcNAc (M00909)
Pyridoxal phosphate biosynthesis, R5P + glyceraldehyde-3P + glutamine => pyridoxal-P (M00916)
Thiamine salvage pathway, HMP/HET => TMP (M00899)
UDP-MurNAc biosynthesis, Fru-6P => UDP-MurNAc (M00995)
PreQ1 biosynthesis, GTP => 7-Aminomethyl-7-deazaguanine (M00988)
Methylcitrate cycle (M00982)
UDP-XylNAc biosynthesis, UDP-GlcNAc => UDP-XylNAc (M01005)

Related pathways
Glycolysis / Gluconeogenesis; Citrate cycle (TCA cycle); Pentose phosphate pathway; Pentose and glucuronate interconversions; Fructose and mannose metabolism; Galactose metabolism; Ascorbate and aldarate metabolism; Fatty acid biosynthesis; Fatty acid degradation; Ubiquinone and other terpenoid-quinone biosynthesis; Oxidative phosphorylation; Arginine biosynthesis; Purine metabolism; Pyrimidine metabolism; Alanine, aspartate and glutamate metabolism; Glycine, serine and threonine metabolism; Monobactam biosynthesis; Cysteine and methionine metabolism; Valine, leucine and isoleucine degradation; Valine, leucine and isoleucine biosynthesis; Lysine biosynthesis; Lysine degradation; Penicillin and cephalosporin biosynthesis; Arginine and proline metabolism; Carbapenem biosynthesis; Histidine metabolism; Tyrosine metabolism; Phenylalanine metabolism; Chlorocyclohexane and chlorobenzene degradation; Benzoate degradation; Tryptophan metabolism; Phenylalanine, tyrosine and tryptophan biosynthesis; Novobiocin biosynthesis; beta-Alanine metabolism; Taurine and hypotaurine metabolism; Phosphonate and phosphinate metabolism; Selenocompound metabolism; Cyanoamino acid metabolism; D-Amino acid metabolism; Glutathione metabolism; Starch and sucrose metabolism; Amino sugar and nucleotide sugar metabolism; Streptomycin biosynthesis; Polyketide sugar unit biosynthesis; Acarbose and validamycin biosynthesis; O-Antigen nucleotide sugar biosynthesis; O-Antigen repeat unit biosynthesis; Exopolysaccharide biosynthesis; Peptidoglycan biosynthesis; Teichoic acid biosynthesis; Glycerolipid metabolism; Inositol phosphate metabolism; Glycerophospholipid metabolism; alpha-Linolenic acid metabolism; Sphingolipid metabolism; Pyruvate metabolism; Xylene degradation; Chloroalkane and chloroalkene degradation; Naphthalene degradation; Aminobenzoate degradation; Glyoxylate and dicarboxylate metabolism; Propanoate metabolism; Styrene degradation; Butanoate metabolism; C5-Branched dibasic acid metabolism; One carbon pool by folate; Methane metabolism; Carbon fixation by Calvin cycle; Other carbon fixation pathways; Thiamine metabolism; Riboflavin metabolism; Vitamin B6 metabolism; Nicotinate and nicotinamide metabolism; Pantothenate and CoA biosynthesis; Biotin metabolism; Lipoic acid metabolism; Folate biosynthesis; Porphyrin metabolism; Terpenoid backbone biosynthesis; Pinene, camphor and geraniol degradation; Nitrogen metabolism; Sulfur metabolism; Degradation of flavonoids; Biosynthesis of various plant secondary metabolites; Biosynthesis of siderophore group nonribosomal peptides
